Nucleotide Salvage Pathway in an organism or community that the file does not name
Subsystem of SRR9274653.asm1 (Gibbons-Lab/2021_microbiome_course_data), a genome-scale metabolic model of an organism or community that the file does not name. It holds 84 reactions and 40 genes.
The model file names no subsystems; reactions are grouped by the subsystem or pathway that their identifiers have in BiGG, VMH, KEGG or MetaCyc, so a group may be only a fragment of its pathway.

1. Adenylate kinase, EC 2.7.4.3
   AMP + ATP <=> 2 ADP  (cytosol)
   Genes: k141_8_44

2. Adentylate kinase (GTP), EC 2.7.4.10, 2.7.4.4
   AMP + GTP <=> ADP + GDP  (cytosol)
   Genes: k141_30_361 or k141_8_44

3. Adenylate cyclase, EC 4.6.1.1
   ATP => CAMP + Diphosphate  (cytosol)
   Genes: k141_23_73

4. 3',5'-cyclic-nucleotide phosphodiesterase, EC 3.1.4.17, 3.1.4.53
   CAMP + H2O => AMP + H+  (cytosol)

5. Adenosine kinase, EC 2.7.1.20, 2.7.1.74
   Adenosine + ATP => ADP + AMP + H+  (cytosol)
   Genes: k141_8_44

6. ADPribose diphosphatase, EC 3.6.1.13
   ADPribose + H2O => AMP + 2 H+ + Alpha-D-Ribose 5-phosphate  (cytosol)
   Genes: k141_30_196

7. Adenine phosphoribosyltransferase, EC 2.4.2.7, 2.4.2.8
   Adenine + 5-Phospho-alpha-D-ribose 1-diphosphate => AMP + Diphosphate  (cytosol)
   Genes: k141_30_5 or k141_30_511

8. Ap4A synthetase, EC 2.7.7
   2 ATP + H+ => P1,P4-Bis(5'-adenosyl) tetraphosphate + Diphosphate  (cytosol)
   Genes: k141_8_78

9. Ap4A hydrolase, EC 3.6.1.41
   P1,P4-Bis(5'-adenosyl) tetraphosphate + H2O => 2 ADP + 2 H+  (cytosol)

10. ATP amine hydrolysis (spontaneous), EC 3.5.4.17, 3.5.4.18
   ATP + H2O + H+ => ITP + Ammonium  (cytosol)
   Genes: none (spontaneous)

11. Adentylate kinase (ITP)
   AMP + ITP <=> ADP + IDP  (cytosol)
   Genes: k141_8_44

12. Nucleoside triphosphate pyrophosphorylase (itp), EC 3.6.1.-, 3.6.1.8, 3.6.1.9
   H2O + ITP => H+ + IMP + Diphosphate  (cytosol)
   Genes: k141_0_242

13. Cytidylate kinase (CMP), EC 2.7.4.14, 2.7.4.25
   ATP + CMP <=> ADP + CDP  (cytosol)
   Genes: k141_19_78

14. Nucleoside-diphosphate kinase (ATP:CDP), EC 2.7.4.6
   ATP + CDP <=> ADP + CTP  (cytosol)
   Genes: k141_8_44

15. Nucleoside-triphosphatase (CTP), EC 3.6.1.15, 3.6.1.5
   CTP + H2O => CDP + H+ + Phosphate  (cytosol)
   Genes: k141_0_241

16. Pyruvate kinase(4), EC 2.7.1.40
   CDP + H+ + Phosphoenolpyruvate => CTP + Pyruvate  (cytosol)
   Genes: k141_30_200

17. Nucleoside triphosphate pyrophosphorylase (ctp), EC 3.6.1.65, 3.6.1.8, 3.6.1.9
   CTP + H2O => CMP + H+ + Diphosphate  (cytosol)
   Genes: k141_24_38

18. Ribonucleoside triphosphate reductase  CTP, EC 1.17.4.2
   CTP + Reduced thioredoxin => DCTP + H2O + Oxidized thioredoxin  (cytosol)
   Genes: k141_1_10 or k141_24_26 or (k141_24_25 and k141_24_26)

19. DCTP deaminase, EC 3.5.4.13
   DCTP + H2O + H+ => DUTP + Ammonium  (cytosol)
   Genes: k141_27_12

20. DUTP diphosphatase, EC 3.6.1.-, 3.6.1.23, 3.6.1.9
   DUTP + H2O => DUMP + H+ + Diphosphate  (cytosol)
   Genes: k141_0_242 or k141_23_125 or k141_23_39

21. 5'-nucleotidase (dUMP), EC 3.1.3.5, 3.1.3.89
   DUMP + H2O => Deoxyuridine + Phosphate  (cytosol)
   Genes: k141_30_356

22. Thymidylate synthase, EC 2.1.1.45
   DUMP + 5,10-Methylenetetrahydrofolate => 7,8-Dihydrofolate + DTMP  (cytosol)
   Genes: k141_30_531

23. DTMP kinase, EC 2.7.4.12, 2.7.4.13, 2.7.4.9
   ATP + DTMP <=> ADP + DTDP  (cytosol)
   Genes: k141_0_177

24. Nucleoside-diphosphate kinase (ATP:dTDP), EC 2.7.4.6
   ATP + DTDP <=> ADP + DTTP  (cytosol)
   Genes: k141_8_44

25. Nucleoside triphosphate pyrophosphorylase (dttp), EC 3.6.1.19, 3.6.1.9
   DTTP + H2O => DTMP + H+ + Diphosphate  (cytosol)
   Genes: k141_23_125

26. 5'-nucleotidase (dTMP), EC 3.1.3.35, 3.1.3.5, 3.1.3.89
   DTMP + H2O => Phosphate + Thymidine  (cytosol)
   Genes: k141_30_356

27. Thymidine kinase (ATP:thymidine), EC 2.7.1.145, 2.7.1.21
   ATP + Thymidine => ADP + DTMP + H+  (cytosol)
   Genes: k141_0_177

28. Thymidine phosphorylase, EC 2.4.2.2, 2.4.2.4
   Phosphate + Thymidine <=> 2-Deoxy-D-ribose 1-phosphate + Thymine  (cytosol)

29. Purine-nucleoside phosphorylase (Deoxyinosine), EC 2.4.2.1, 2.4.2.4
   Deoxyinosine + Phosphate <=> 2-Deoxy-D-ribose 1-phosphate + Hypoxanthine  (cytosol)

30. Hypoxanthine phosphoribosyltransferase (Hypoxanthine), EC 2.4.2.8
   Hypoxanthine + 5-Phospho-alpha-D-ribose 1-diphosphate => IMP + Diphosphate  (cytosol)
   Genes: k141_30_511

31. Purine-nucleoside phosphorylase (Inosine), EC 2.4.2.1, 2.4.2.15
   Inosine + Phosphate <=> Hypoxanthine + Alpha-D-Ribose 1-phosphate  (cytosol)

32. Purine-nucleoside phosphorylase (Xanthosine), EC 2.4.2.-, 2.4.2.1
   Phosphate + Xanthosine <=> Alpha-D-Ribose 1-phosphate + Xanthine  (cytosol)

33. Xanthine phosphoribosyltransferase, EC 2.4.2.22, 2.4.2.8
   5-Phospho-alpha-D-ribose 1-diphosphate + Xanthine => Diphosphate + Xanthosine 5'-phosphate  (cytosol)
   Genes: k141_30_125 or k141_30_511

34. RE2954
   DTDP + H+ + Phosphoenolpyruvate => DTTP + Pyruvate  (cytosol)
   Genes: k141_30_200

35. Uridylate kinase (dUMP), EC 2.7.4.13, 2.7.4.4, 2.7.4.9
   ATP + DUMP <=> ADP + DUDP  (cytosol)
   Genes: k141_0_177 or k141_19_78 or k141_30_29

36. Nucleoside-diphosphate kinase (ATP:dUDP), EC 2.7.4.6
   ATP + DUDP <=> ADP + DUTP  (cytosol)
   Genes: k141_8_44

37. Nucleoside-diphosphate kinase (ATP:dCDP), EC 2.7.4.6
   ATP + DCDP <=> ADP + DCTP  (cytosol)
   Genes: k141_8_44

38. Nucleoside triphosphate pyrophosphorylase (dctp), EC 3.6.1.12, 3.6.1.65, 3.6.1.9
   DCTP + H2O => DCMP + H+ + Diphosphate  (cytosol)
   Genes: k141_23_125 or k141_24_38

39. Cytidylate kinase (dCMP), EC 2.7.4.13, 2.7.4.14, 2.7.4.25
   ATP + DCMP <=> ADP + DCDP  (cytosol)
   Genes: k141_19_78

40. Ribonucleoside-triphosphate reductase (CTP) (flavodoxin)
   CTP + Flavodoxin (reduced) - obsolete => DCTP + Flavodoxin (oxidized) - obsolete + H2O  (cytosol)
   Genes: k141_24_26 or (k141_24_25 and k141_24_26)

41. Ribonucleoside-diphosphate reductase (CDP), EC 1.17.4.1
   CDP + Reduced thioredoxin => DCDP + H2O + Oxidized thioredoxin  (cytosol)
   Genes: k141_1_10

42. Deoxyadenylate kinase, EC 2.7.4.11, 2.7.4.13, 2.7.4.3
   ATP + DAMP <=> ADP + DADP  (cytosol)
   Genes: k141_8_44

43. Nucleoside-diphosphate kinase (ATP:dADP), EC 2.7.4.6
   ATP + DADP <=> ADP + DATP  (cytosol)
   Genes: k141_8_44

44. DATP amine hydrolysis (spontaneous)
   DATP + H2O + H+ => DITP(4-) + Ammonium  (cytosol)
   Genes: none (spontaneous)

45. Nucleoside triphosphate pyrophosphorylase (ditp), EC 3.6.1.-, 3.6.1.66
   DITP(4-) + H2O => DIMP C10H12N4O7P + H+ + Diphosphate  (cytosol)
   Genes: k141_0_242

46. 5'-nucleotidase (dIMP)
   DIMP C10H12N4O7P + H2O => Deoxyinosine + Phosphate  (cytosol)

47. Diguanylate cyclase
   2 GTP => Cyclic diguanosine monophosphate + 2 Diphosphate  (cytosol)
   Genes: k141_0_289 or k141_20_15 or k141_30_305 or k141_30_313 or k141_30_517

48. Dihydrouracil dehydrogenase (NAD), EC 1.3.1.1
   5,6-dihydrouracil + Nicotinamide adenine dinucleotide <=> H+ + Nicotinamide adenine dinucleotide - reduced + Uracil  (cytosol)
   Genes: k141_0_66

49. Uracil phosphoribosyltransferase, EC 2.4.2.9
   5-Phospho-alpha-D-ribose 1-diphosphate + Uracil => Diphosphate + UMP  (cytosol)
   Genes: k141_0_142

50. 5'-nucleotidase (UMP), EC 3.1.3.5
   H2O + UMP => Phosphate + Uridine  (cytosol)
   Genes: k141_30_356

51. UMP kinase, EC 2.7.4.14, 2.7.4.22, 2.7.4.4
   ATP + UMP <=> ADP + UDP  (cytosol)
   Genes: k141_19_78 or k141_30_29 or (k141_19_78 and k141_30_29)

52. GTP diphosphohydrolase, EC 3.6.1.5
   GTP + 2 H2O => GMP + 2 H+ + 2 Phosphate  (cytosol)
   Genes: k141_23_38

53. Guanylate kinase (GMP:ATP), EC 2.7.4.8
   ATP + GMP <=> ADP + GDP  (cytosol)
   Genes: k141_30_361

54. GTP amine hydrolysis (spontaneous)
   GTP + H2O + H+ => Ammonium + XTP  (cytosol)
   Genes: none (spontaneous)

55. Nucleoside triphosphate pyrophosphorylase (xtp), EC 3.6.1.-, 3.6.1.66
   H2O + XTP => H+ + Diphosphate + Xanthosine 5'-phosphate  (cytosol)
   Genes: k141_0_242

56. Guanylate cyclase, EC 4.6.1.1, 4.6.1.2
   GTP => 3',5'-Cyclic GMP + Diphosphate  (cytosol)
   Genes: k141_20_15 or k141_30_313 or k141_30_517

57. 3',5'-cyclic-nucleotide phosphodiesterase, EC 3.1.4.17, 3.1.4.35
   3',5'-Cyclic GMP + H2O => GMP + H+  (cytosol)
   Genes: k141_20_15 or k141_30_517

58. Guanine deaminase, EC 3.5.4.3
   Guanine + H2O + H+ => Ammonium + Xanthine  (cytosol)
   Genes: k141_27_9

59. Guanine phosphoribosyltransferase, EC 2.4.2.22, 2.4.2.7, 2.4.2.8
   Guanine + 5-Phospho-alpha-D-ribose 1-diphosphate => GMP + Diphosphate  (cytosol)
   Genes: k141_30_5 or k141_30_511

60. Inosine hydrolase, EC 3.2.2.1, 3.2.2.2, 3.2.2.8
   H2O + Inosine => Hypoxanthine + D-Ribose  (cytosol)
   Genes: k141_20_93 or k141_23_210

61. Linear diguanylate phosphodiesterase
   5-Phosphoguanylyl(3->5)guanosine + H2O => 2 GMP + H+  (cytosol)
   Genes: k141_20_15

62. Nucleoside-diphosphate kinase (ATP:GDP), EC 2.7.4.6
   ATP + GDP <=> ADP + GTP  (cytosol)
   Genes: k141_8_44

63. Nucleoside-diphosphate kinase (ATP:UDP), EC 2.7.4.6
   ATP + UDP <=> ADP + UTP  (cytosol)
   Genes: k141_8_44

64. Nucleoside triphosphate pyrophosphorylase (utp), EC 3.6.1.8, 3.6.1.9
   H2O + UTP => H+ + Diphosphate + UMP  (cytosol)
   Genes: k141_0_242

65. Ribonucleoside triphosphate reductase  UTP, EC 1.17.4.2
   Reduced thioredoxin + UTP => DUTP + H2O + Oxidized thioredoxin  (cytosol)
   Genes: k141_1_10 or k141_24_26 or (k141_24_25 and k141_24_26)

66. Ribonucleoside-triphosphate reductase (UTP) (flavodoxin)
   Flavodoxin (reduced) - obsolete + UTP => DUTP + Flavodoxin (oxidized) - obsolete + H2O  (cytosol)
   Genes: k141_24_26 or (k141_24_25 and k141_24_26)

67. Nicotinate-nucleotide adenylyltransferase, EC 2.7.7.1, 2.7.7.18
   ATP + H+ + Nicotinate D-ribonucleotide <=> Deamino-NAD+ + Diphosphate  (cytosol)
   Genes: k141_28_71

68. Nucleoside-triphosphatase (GTP), EC 3.6.1.15, 3.6.1.5, 3.6.5.1, 3.6.5.2, 3.6.5.3, 3.6.5.4, 3.6.5.5, 3.6.5.6
   GTP + H2O => GDP + H+ + Phosphate  (cytosol)
   Genes: k141_23_152 or k141_30_368 or k141_8_56 or (k141_30_367 and k141_30_368)

69. Nucleoside triphosphate pyrophosphorylase (gtp), EC 3.6.1.-, 3.6.1.8, 3.6.1.9
   GTP + H2O => GMP + H+ + Diphosphate  (cytosol)
   Genes: k141_0_242 or k141_24_38

70. Nucleoside triphosphate tripolyhydrolase
   GTP + H2O => Guanosine + Inorganic triphosphate  (cytosol)
   Genes: k141_30_405

71. Pyruvate kinase(2), EC 2.7.1.40
   H+ + Phosphoenolpyruvate + UDP => Pyruvate + UTP  (cytosol)
   Genes: k141_30_200

72. Pyruvate kinase(3), EC 2.7.1.40
   GDP + H+ + Phosphoenolpyruvate => GTP + Pyruvate  (cytosol)
   Genes: k141_30_200

73. Ribonucleoside-diphosphate reductase (ADP), EC 1.17.4.1
   ADP + Reduced thioredoxin => DADP + H2O + Oxidized thioredoxin  (cytosol)
   Genes: k141_1_10

74. Ribonucleoside-diphosphate reductase (GDP), EC 1.17.4.1
   GDP + Reduced thioredoxin => DGDP + H2O + Oxidized thioredoxin  (cytosol)
   Genes: k141_1_10

75. Deoxyguanylate kinase (dGMP:ATP), EC 2.7.4.12, 2.7.4.13, 2.7.4.8
   ATP + DGMP <=> ADP + DGDP  (cytosol)
   Genes: k141_30_361

76. Nucleoside-diphosphate kinase (ATP:dGDP), EC 2.7.4.6
   ATP + DGDP <=> ADP + DGTP  (cytosol)
   Genes: k141_8_44

77. Nucleoside triphosphate pyrophosphorylase (dgtp), EC 3.6.1.-, 3.6.1.19, 3.6.1.9
   DGTP + H2O => DGMP + H+ + Diphosphate  (cytosol)
   Genes: k141_0_242 or k141_24_38

78. Nucleoside triphosphate tripolyhydrolase, EC 3.1.5.1
   DGTP + H2O => Deoxyguanosine + Inorganic triphosphate  (cytosol)
   Genes: k141_30_405

79. Ribonucleoside-diphosphate reductase (UDP), EC 1.17.4.1
   Reduced thioredoxin + UDP => DUDP + H2O + Oxidized thioredoxin  (cytosol)
   Genes: k141_1_10

80. Ribonucleoside triphosphate reductase  ATP, EC 1.17.4.2
   ATP + Reduced thioredoxin => DATP + H2O + Oxidized thioredoxin  (cytosol)
   Genes: k141_1_10 or k141_24_26 or (k141_24_25 and k141_24_26)

81. Ribonucleoside-triphosphate reductase (ATP) (flavodoxin)
   ATP + Flavodoxin (reduced) - obsolete => DATP + Flavodoxin (oxidized) - obsolete + H2O  (cytosol)
   Genes: k141_24_26 or (k141_24_25 and k141_24_26)

82. Ribonucleoside triphosphate reductase  GTP, EC 1.17.4.2
   GTP + Reduced thioredoxin => DGTP + H2O + Oxidized thioredoxin  (cytosol)
   Genes: k141_1_10 or k141_24_26 or (k141_24_25 and k141_24_26)

83. Ribonucleoside-triphosphate reductase (GTP) (flavodoxin)
   Flavodoxin (reduced) - obsolete + GTP => DGTP + Flavodoxin (oxidized) - obsolete + H2O  (cytosol)
   Genes: k141_24_26 or (k141_24_25 and k141_24_26)

84. Xanthosine hydrolase, EC 3.2.2.1
   H2O + Xanthosine => D-Ribose + Xanthine  (cytosol)
   Genes: k141_23_210

Genes: k141_8_44, k141_30_361, k141_23_73, k141_30_196, k141_30_5, k141_30_511, k141_8_78, k141_19_78, k141_27_12, k141_0_289, k141_20_15, k141_30_305, k141_30_313, k141_30_517, k141_0_177, k141_0_66, k141_0_242, k141_23_125, k141_23_39, k141_23_38, k141_27_9, k141_20_93, k141_23_210, k141_28_71, k141_30_356, k141_23_152, k141_30_368, k141_8_56, k141_30_367, k141_0_241, k141_24_38, k141_30_405, k141_30_200, k141_1_10, k141_24_26, k141_24_25, k141_30_531, k141_30_29, k141_0_142, k141_30_125